Glutathione metabolism in Pseudomonas aeruginosa 39016
Subsystem of AGORA2 Pseudomonas aeruginosa 39016, a genome-scale metabolic model of Pseudomonas aeruginosa 39016, version 2.01. It holds 14 reactions and 27 genes.
Reactions are grouped by the subsystem they have in other AGORA2 strains.

1. (5-L-Glutamyl)-L-amino-acid 5-glutamyltransferase (cyclizing) (AAGT)
   L-gamma-Glutamyl-L-amino acid <-> 5-oxoprolinate + L-2-Amino acid  (cytoplasm)
   Genes: WP_003090424.1

2. 5-Oxoproline Amidohydrolase (ATP-Hydrolysing) (Ir) (OPAHir), EC 3.5.2.9
   5-oxoprolinate + ATP + 2 H2O -> ADP + L-glutamate + H+ + phosphate  (cytoplasm)
   Genes: WP_003084256.1 or WP_003087022.1
   MetaNetX MNXR33124

3. (5-Glutamyl)-peptide:amino-acid 5-glutamyltransferase (5GLUP5T1), EC 2.3.2.2
   L-3-Cyanoalanine + L-glutamate + H+ <-> gamma-Glutamyl-beta-cyanoalanine + H2O  (cytoplasm)
   Genes: WP_003086881.1 or PA39016_RS01840 or PA39016_RS07365 or PA39016_RS00680
   MetaNetX MNXR74185

4. (5-Glutamyl)-peptide:amino-acid 5-glutamyltransferase (5GLUP5T2), EC 2.3.2.2
   L-3-Cyanoalanine + L-glutamate + 2 H+ -> gamma-Glutamyl-3-aminopropiononitrile + CO2 + H2O  (cytoplasm)
   Genes: PA39016_RS07365 or PA39016_RS01840 or PA39016_RS00680 or WP_003086881.1
   MetaNetX MNXR79647

5. Gamma-glutamyltransferase (GGTA), EC 2.3.2.2
   L-cysteinylglycine + L-glutamate -> Reduced glutathione + H2O  (cytoplasm)
   Genes: WP_003086881.1 or PA39016_RS07365 or PA39016_RS01840 or PA39016_RS00680
   MetaNetX MNXR31648

6. Glutathione: 15-HPETE oxidoreductase (GOR)
   15(S)-HPETE(1-) + 2 Reduced glutathione <-> Oxidized glutathione + H2O + (15S)-15-Hydroxy-5,8,11-cis-13-trans-eicosatetraenoate  (cytoplasm)
   Genes: WP_003090910.1 or PA39016_RS07110 or WP_003086801.1 or WP_003085818.1

7. glutathione disulfide reductase (GTHRD), EC 1.8.1.7
   2 Reduced glutathione + NADP+ <-> Oxidized glutathione + H+ + NADPH  (cytoplasm)
   Genes: PA39016_RS11280
   MetaNetX MNXR2826

8. Glutathione Peroxidase (GTHP), EC 1.11.1.9
   2 Reduced glutathione + Hydrogen peroxide -> Oxidized glutathione + 2 H2O  (cytoplasm)
   Genes: WP_003090910.1 or WP_003086801.1 or WP_003085818.1 or PA39016_RS07110 or WP_003085818.1 or WP_003086801.1 or PA39016_RS07110 or WP_003090910.1
   MetaNetX MNXR2828

9. Glutathione:poly(4-glutamyl-cysteinyl)glycine 4-glutamylcysteinyltransferase (PGCGGCT)
   (gamma-Glutamylcysteine)n-glycine + Reduced glutathione <-> [Glu(-Cys)]n+1-Gly + Glycine  (cytoplasm)
   Genes: WP_003083896.1 or WP_003084456.1

10. Glutathione Synthetase (GTHS), EC 6.3.2.3
   ATP + gamma-L-Glutamyl-L-cysteine + Glycine -> ADP + Reduced glutathione + H+ + phosphate  (cytoplasm)
   Genes: PA39016_RS02090
   Rhea 13560; KEGG R00497; MetaNetX MNXR100450

11. Gamma-Glutamylcysteine Synthetase (GLUCYS), EC 6.3.2.2
   ATP + L-cysteine + L-glutamate -> ADP + gamma-L-Glutamyl-L-cysteine + H+ + phosphate  (cytoplasm)
   Genes: PA39016_RS30015 or WP_003096264.1
   Rhea 13288; KEGG R00894; MetaNetX MNXR100074

12. (5-L-Glutamyl)-L-Amino-Acid 5-Glutamyltransferase (Cyclizing) (r0568), EC 2.3.2.4
   gamma-L-Glutamyl-L-cysteine -> 5-oxoprolinate + L-cysteine  (cytoplasm)
   Genes: WP_003090424.1
   KEGG R02743; MetaNetX MNXR105350

13. Alanyl Aminopeptidase (Cys-Gly) (AMPTASECG), EC 3.4.11.1, 3.4.11.2, 3.4.11.23, 3.4.13.-, 3.4.13.18
   L-cysteinylglycine + H2O -> L-cysteine + Glycine  (cytoplasm)
   Genes: PA39016_RS19415 or WP_003090688.1 or PA39016_RS15950 or PA39016_RS21275 or PA39016_RS22170 or PA39016_RS18055 or WP_003095918.1
   Rhea 28786; KEGG R00899; MetaNetX MNXR95828

14. trypanothione:hydroperoxide oxidoreductase (TPTHOR)
   N1,N8-Bis(glutathionyl)spermidine + Hydroperoxide <-> H2O + ROH + Trypanothione disulfide  (cytoplasm)
   Genes: WP_003086262.1 or PA39016_RS12075 or WP_003083605.1

Genes: WP_003086881.1, PA39016_RS01840, PA39016_RS07365, PA39016_RS00680, WP_003090424.1, PA39016_RS19415, WP_003090688.1, PA39016_RS15950, PA39016_RS21275, PA39016_RS22170, PA39016_RS18055, WP_003095918.1, PA39016_RS30015, WP_003096264.1, WP_003090910.1, PA39016_RS07110, WP_003086801.1, WP_003085818.1, PA39016_RS11280, PA39016_RS02090, WP_003084256.1, WP_003087022.1, WP_003083896.1, WP_003084456.1, WP_003086262.1, PA39016_RS12075, WP_003083605.1